Pathway: Biosynthesis of nucleotide sugars - Pirellulimonas nuda
KEGG pathway pnd01250
Organism: Pirellulimonas nuda (Prokaryotes > Bacteria > Planctomycetota > Pirellulimonas)
Projected from a reference pathway through KEGG orthologs, so not all of it need apply to this organism.
Class: Pathway map

GDP-D-Rha4N biosynthesis, Fru-6P => GDP-D-Rha4N (module M01006, complete in this genome)
(1) D-Fructose 6-phosphate <=> D-Mannose 6-phosphate. D-Mannose 6-phosphate <=> D-Fructose 6-phosphate (R00772, EC 5.3.1.8). Catalysed by mannose-6-phosphate isomerase: gmuF (Pla175_09680).
(2) D-Mannose 6-phosphate <=> D-Mannose 1-phosphate (R01818, EC 5.4.2.8). Catalysed by phosphomannomutase: algC (Pla175_48030).
(3) D-Mannose 1-phosphate => GDP-mannose. GTP + D-Mannose 1-phosphate <=> Diphosphate + GDP-mannose (R00885, EC 2.7.7.13). Catalysed by mannose-1-phosphate guanylyltransferase: manC (Pla175_12410).
(4) GDP-mannose => GDP-4-dehydro-6-deoxy-D-mannose. GDP-mannose <=> GDP-4-dehydro-6-deoxy-D-mannose + H2O (R00888, EC 4.2.1.47). Catalysed by GDPmannose 4,6-dehydratase: gmd (Pla175_49300).
(5) GDP-4-dehydro-6-deoxy-D-mannose => GDP-4-amino-4,6-dideoxy-alpha-D-mannose. GDP-4-amino-4,6-dideoxy-alpha-D-mannose + 2-Oxoglutarate <=> GDP-4-dehydro-6-deoxy-D-mannose + L-Glutamate (R10460, EC 2.6.1.102). Catalysed by perosamine synthetase: epsN (Pla175_39230).

CMP-KDO biosynthesis, ribulose-5P => CMP-KDO (module M00063, complete in this genome)
(1) D-Ribulose 5-phosphate => D-Arabinose 5-phosphate. D-Arabinose 5-phosphate <=> D-Ribulose 5-phosphate (R01530, EC 5.3.1.13). Catalysed by arabinose-5-phosphate isomerase: kpsF (Pla175_49800).
(2) D-Arabinose 5-phosphate => 3-Deoxy-D-manno-octulosonate 8-phosphate. 3-Deoxy-D-manno-octulosonate 8-phosphate + Orthophosphate <=> Phosphoenolpyruvate + D-Arabinose 5-phosphate + H2O (R03254, EC 2.5.1.55). Catalysed by 2-dehydro-3-deoxyphosphooctonate aldolase (KDO 8-P synthase): kdsA (Pla175_12130).
(3) 3-Deoxy-D-manno-octulosonate 8-phosphate => 3-Deoxy-D-manno-octulosonate. 3-Deoxy-D-manno-octulosonate 8-phosphate + H2O <=> 3-Deoxy-D-manno-octulosonate + Orthophosphate (R03350, EC 3.1.3.45). Catalysed by 3-deoxy-D-manno-octulosonate 8-phosphate phosphatase (KDO 8-P phosphatase): kdsC (Pla175_49810).
(4) 3-Deoxy-D-manno-octulosonate => CMP-3-deoxy-D-manno-octulosonate. CTP + 3-Deoxy-D-manno-octulosonate <=> Diphosphate + CMP-3-deoxy-D-manno-octulosonate (R03351, EC 2.7.7.38). Catalysed by 3-deoxy-manno-octulosonate cytidylyltransferase (CMP-KDO synthetase): kpsU (Pla175_15520).

UDP-L-FucNAc biosynthesis, UDP-GlcNAc => UDP-L-FucNAc (module M00923, complete in this genome)
(1) UDP-N-acetyl-alpha-D-glucosamine => UDP-2-acetamido-2,6-dideoxy-beta-L-arabino-hexos-4-ulose. UDP-N-acetyl-alpha-D-glucosamine <=> UDP-2-acetamido-2,6-dideoxy-beta-L-arabino-hexos-4-ulose + H2O (R09697, EC 4.2.1.115). Catalysed by UDP-N-acetylglucosamine 4,6-dehydratase: capD (Pla175_07590).
(2) UDP-2-acetamido-2,6-dideoxy-beta-L-arabino-hexos-4-ulose <=> UDP-2-acetamido-2,6-dideoxy-beta-L-lyxo-4-hexulose (R12553, EC 1.1.1.367). Catalysed by UDP-2-acetamido-2,6-beta-L-arabino-hexul-4-ose reductase: wbiB (Pla175_07580).
(3) UDP-2-acetamido-2,6-dideoxy-beta-L-lyxo-4-hexulose => UDP-2-acetamido-2,6-dideoxy-beta-L-talose. UDP-2-acetamido-2,6-dideoxy-beta-L-lyxo-4-hexulose + NADPH + H+ <=> UDP-2-acetamido-2,6-dideoxy-beta-L-talose + NADP+ (R12552, EC 1.1.1.367). Catalysed by UDP-2-acetamido-2,6-beta-L-arabino-hexul-4-ose reductase: wbiB.
(4) UDP-2-acetamido-2,6-dideoxy-beta-L-talose <=> UDP-N-acetyl-beta-L-fucosamine (R10676, EC 5.1.3.28). Catalysed by UDP-N-acetyl-L-fucosamine synthase: wbpI (Pla175_07570).

UDP-Gal biosynthesis, Gal => UDP-Gal (module M00554, complete in this genome)
(1) alpha-D-Galactose => alpha-D-Galactose 1-phosphate. ATP + alpha-D-Galactose <=> ADP + alpha-D-Galactose 1-phosphate (R01092, EC 2.7.1.6). Catalysed by galactokinase: galK (Pla175_08380).
(2) alpha-D-Galactose 1-phosphate => UDP-alpha-D-galactose. UDP-glucose + alpha-D-Galactose 1-phosphate <=> D-Glucose 1-phosphate + UDP-alpha-D-galactose (R00955, EC 2.7.7.12). Catalysed by UDPglucose--hexose-1-phosphate uridylyltransferase: galT (Pla175_02830).

UDP-GlcA/GalA biosynthesis, UDP-Glc => UDP-GlcA => UDP-GalA (module M00999, complete in this genome)
(1) UDP-glucose => UDP-glucuronate. UDP-glucose + H2O + 2 NAD+ <=> UDP-glucuronate + 2 NADH + 2 H+ (R00286, EC 1.1.1.22). Catalysed by UDPglucose 6-dehydrogenase: tuaD (Pla175_41130).
(2) UDP-glucuronate <=> UDP-D-galacturonate (R01385, EC 5.1.3.6). Catalysed by UDP-glucuronate 4-epimerase: Pla175_05940.

UDP-Glc biosynthesis, Glc => UDP-Glc (module M00549, partly present)
(1) alpha-D-Glucose => alpha-D-Glucose 6-phosphate. ATP + alpha-D-Glucose <=> ADP + alpha-D-Glucose 6-phosphate (R01786, EC 2.7.1.2). Catalysed by glucokinase: nagK (Pla175_09210), glcK (Pla175_46580).
(2) alpha-D-Glucose 6-phosphate => D-Glucose 1-phosphate. D-Glucose 1-phosphate <=> alpha-D-Glucose 6-phosphate (R00959, EC 5.4.2.2). Catalysed by phosphoglucomutase: pgcA (Pla175_44270).
(3) D-Glucose 1-phosphate => UDP-glucose. Reaction R00289. No gene is listed for this step.

UDP-GlcNAc biosynthesis, eukaryotes, Fru-6P => UDP-GlcNAc (module M00892, partly present)
(1) D-Fructose 6-phosphate => D-Glucosamine 6-phosphate. L-Glutamine + D-Fructose 6-phosphate <=> L-Glutamate + D-Glucosamine 6-phosphate (R00768, EC 2.6.1.16). Catalysed by glutamine---fructose-6-phosphate transaminase (isomerizing): glmS_2 (Pla175_47550).
(2) D-Glucosamine 6-phosphate => N-Acetyl-D-glucosamine 6-phosphate. Reaction R02058. No gene is listed for this step.
(3) N-Acetyl-D-glucosamine 6-phosphate => N-Acetyl-alpha-D-glucosamine 1-phosphate. Reaction R08193. No gene is listed for this step.
(4) N-Acetyl-alpha-D-glucosamine 1-phosphate => UDP-N-acetyl-alpha-D-glucosamine. UTP + N-Acetyl-alpha-D-glucosamine 1-phosphate <=> Diphosphate + UDP-N-acetyl-alpha-D-glucosamine (R00416, EC 2.7.7.23). Catalysed by UDP-N-acetylglucosamine/UDP-N-acetylgalactosamine diphosphorylase: Pla175_12270; UDP-N-acetylglucosamine pyrophosphorylase: glmU (Pla175_10780).

UDP-GalNAcA biosynthesis, UDP-GlcNAc => UDP-GalNAcA (module M01036, partly present)
(1) UDP-N-acetyl-alpha-D-glucosamine => UDP-N-acetyl-2-amino-2-deoxy-D-glucuronate. Reaction R00421. No gene is listed for this step.
(2) UDP-N-acetyl-2-amino-2-deoxy-D-glucuronate <=> UDP-N-acetyl-D-galactosaminuronic acid (R08706, EC 5.1.3.45). Catalysed by UDP-N-acetylglucosamine/UDP-N-acetyl-alpha-D-glucosaminouronate 4-epimerase: Pla175_45670.
(3) From the substrate of step 1: UDP-N-acetyl-alpha-D-glucosamine <=> UDP-N-acetyl-D-galactosamine (R00418, EC 5.1.3.7). Catalysed by UDP-N-acetylglucosamine/UDP-N-acetyl-alpha-D-glucosaminouronate 4-epimerase: Pla175_45670.
(4) UDP-N-acetyl-D-galactosamine => UDP-N-acetyl-D-galactosaminuronic acid. Reaction R06894. No gene is listed for this step.

dTDP-6-deoxy-L-Tal biosynthesis, Glc-1P => dTDP-6-deoxy-L-Tal (module M01022, partly present)
(1) D-Glucose 1-phosphate => dTDP-glucose. Reaction R02328. No gene is listed for this step.
(2) dTDP-glucose => dTDP-4-oxo-6-deoxy-D-glucose. dTDP-glucose <=> dTDP-4-oxo-6-deoxy-D-glucose + H2O (R06513, EC 4.2.1.46). Catalysed by dTDP-glucose 4,6-dehydratase: rfbB (Pla175_39210).
(3) dTDP-4-oxo-6-deoxy-D-glucose <=> dTDP-4-dehydro-beta-L-rhamnose (R06514, EC 5.1.3.13). Catalysed by dTDP-4-dehydrorhamnose 3,5-epimerase: rfbC (Pla175_27380).
(4) dTDP-4-dehydro-beta-L-rhamnose => dTDP-6-deoxy-beta-L-talose. Reaction R10190 or R02776. No gene is listed for this step.

Further reactions
* UDP-N-acetyl-3-(1-carboxyvinyl)-D-glucosamine => UDP-N-acetylmuramate. UDP-N-acetylmuramate + NAD+ <=> UDP-N-acetyl-3-(1-carboxyvinyl)-D-glucosamine + NADH + H+ (R03191, EC 1.3.1.98). Catalysed by UDP-N-acetylmuramate dehydrogenase: murB (Pla175_34540).
* UDP-N-acetyl-3-(1-carboxyvinyl)-D-glucosamine => UDP-N-acetylmuramate. UDP-N-acetylmuramate + NADP+ <=> UDP-N-acetyl-3-(1-carboxyvinyl)-D-glucosamine + NADPH + H+ (R03192, EC 1.3.1.98). Catalysed by UDP-N-acetylmuramate dehydrogenase: murB.
* D-Glucose 1-phosphate => CDP-glucose. CTP + D-Glucose 1-phosphate <=> Diphosphate + CDP-glucose (R00956, EC 2.7.7.33). Catalysed by glucose-1-phosphate cytidylyltransferase: rfbF (Pla175_27150).
* UDP-N-acetyl-2-amino-2-deoxy-D-glucuronate => UDP-2-acetamido-2-deoxy-alpha-D-ribo-hex-3-uluronate. UDP-N-acetyl-2-amino-2-deoxy-D-glucuronate + NAD+ <=> UDP-2-acetamido-2-deoxy-alpha-D-ribo-hex-3-uluronate + NADH + H+ (R10140, EC 1.1.1.335). Catalysed by UDP-N-acetyl-2-amino-2-deoxyglucuronate dehydrogenase: ycjS (Pla175_16240).
* N-Acetyl-alpha-D-galactosamine 1-phosphate => UDP-N-acetyl-D-galactosamine. UTP + N-Acetyl-alpha-D-galactosamine 1-phosphate <=> Diphosphate + UDP-N-acetyl-D-galactosamine (R10183, EC 2.7.7.83). Catalysed by UDP-N-acetylglucosamine/UDP-N-acetylgalactosamine diphosphorylase: Pla175_12270.
* 1,6-Anhydro-N-acetyl-beta-muramate => N-Acetylmuramic acid 6-phosphate. ATP + 1,6-Anhydro-N-acetyl-beta-muramate + H2O <=> ADP + N-Acetylmuramic acid 6-phosphate (R12755, EC 2.7.1.170). Catalysed by anhydro-N-acetylmuramic acid kinase: anmK (Pla175_18770).
* UDP-glucuronate => UDP-D-xylose. UDP-glucuronate <=> UDP-D-xylose + CO2 (R01384, EC 4.1.1.35). Catalysed by UDP-glucuronate decarboxylase: Pla175_05950.
* GDP-4-dehydro-6-deoxy-D-mannose => GDP-L-fucose. GDP-L-fucose + NADP+ <=> GDP-4-dehydro-6-deoxy-D-mannose + NADPH + H+ (R05692, EC 1.1.1.271). Catalysed by GDP-L-fucose synthase: fcl (Pla175_49310).
* UDP-N-acetyl-alpha-D-glucosamine <=> UDP-N-acetyl-D-mannosamine (R00420, EC 5.1.3.14). Catalysed by UDP-N-acetylglucosamine 2-epimerase (non-hydrolysing): wecB (Pla175_01790).
* UDP-glucose <=> UDP-alpha-D-galactose (R00291, EC 5.1.3.2). Catalysed by UDP-glucose 4-epimerase: galE_1 (Pla175_04070), Pla175_27370, Pla175_45670.
* D-Glucose 1-phosphate => ADP-glucose. ATP + D-Glucose 1-phosphate <=> Diphosphate + ADP-glucose (R00948, EC 2.7.7.27). Catalysed by glucose-1-phosphate adenylyltransferase: glgC_1 (Pla175_41810), glgC_2 (Pla175_52120).
* GDP-mannose <=> GDP-L-galactose (R00889, EC 5.1.3.18). Catalysed by GDP-D-mannose 3', 5'-epimerase: chmD (Pla175_49290).
* GDP-mannose <=> GDP-L-gulose (R07672, EC 5.1.3.18). Catalysed by GDP-D-mannose 3', 5'-epimerase: chmD.
* alpha-D-Glucose 6-phosphate <=> D-Fructose 6-phosphate (R13199, EC 5.3.1.9). Catalysed by glucose-6-phosphate isomerase: pgi (Pla175_09410).
* D-Fructose => D-Fructose 6-phosphate. ATP + D-Fructose <=> ADP + D-Fructose 6-phosphate (R00760, EC 2.7.1.4). Catalysed by fructokinase: kdgK_1 (Pla175_10620).

Modules complete in this genome
* CMP-KDO biosynthesis, ribulose-5P => CMP-KDO (M00063)
* UDP-Gal biosynthesis, Gal => UDP-Gal (M00554)
* UDP-L-FucNAc biosynthesis, UDP-GlcNAc => UDP-L-FucNAc (M00923)
* GDP-L-Fuc biosynthesis, GDP-Man => GDP-L-Fuc (M01016)
* UDP-GlcA/GalA biosynthesis, UDP-Glc => UDP-GlcA => UDP-GalA (M00999)
* GDP-D-Rha4N biosynthesis, Fru-6P => GDP-D-Rha4N (M01006)
* GDP-Man biosynthesis, Fru-6P => GDP-Man (M01000)
